Terpenoid backbone biosynthesis in Lactobacillus gasseri
Subsystem of Lactobacillus gasseri strain AL5 (Tjmoutinho/Lactobacillus), a genome-scale metabolic model of Lactobacillus gasseri. It holds 9 reactions and 9 genes.
The model file names no subsystems; reactions are grouped by the subsystem or pathway that their identifiers have in BiGG, VMH, KEGG or MetaCyc, so a group may be only a fragment of its pathway.

- ATP + Mevalonic acid <-> ADP + H+ + 5-phosphomevalonate in the cytosol. ATP:(R)-mevalonate 5-phosphotransferase (EC 2.7.1.36), encoded by 1596__SBML_DOT2SBML_DOT__peg_._1071 or 1596__SBML_DOT2SBML_DOT__peg_._137.
- ATP + H+ + 5-phosphomevalonate <-> ADP + 5-diphosphomevalonate in the cytosol. ATP:(R)-5-phosphomevalonate phosphotransferase (EC 2.7.4.2), encoded by 1596__SBML_DOT2SBML_DOT__peg_._1069.
- ATP + 5-diphosphomevalonate -> ADP + Phosphate + CO2 + Isopentenyldiphosphate in the cytosol. ATP:(R)-5-diphosphomevalonate carboxy-lyase (adding ATP; isopentenyl-diphosphate-forming) (EC 4.1.1.33), encoded by 1596__SBML_DOT2SBML_DOT__peg_._1070.
- Isopentenyldiphosphate + Farnesyldiphosphate -> PPi + H+ + Geranylgeranyl diphosphate in the cytosol. trans,trans-Farnesyl-diphosphate:isopentenyl-diphosphate farnesyltranstransferase (EC 2.5.1.29), encoded by 1596__SBML_DOT2SBML_DOT__peg_._473.
- Isopentenyldiphosphate <-> DMAPP in the cytosol. Isopentenyl-diphosphate delta3-delta2-isomerase (EC 5.3.3.2), encoded by 1596__SBML_DOT2SBML_DOT__peg_._1068.
- Isopentenyldiphosphate + DMAPP -> PPi + H+ + Geranyldiphosphate in the cytosol. Dimethylallyl-diphosphate:isopentenyl-diphosphate (EC 2.5.1.1), encoded by 1596__SBML_DOT2SBML_DOT__peg_._865.
- Isopentenyldiphosphate + Geranyldiphosphate -> PPi + H+ + Farnesyldiphosphate in the cytosol. Geranyl-diphosphate:isopentenyl-diphosphate geranyltrans-transferase (EC 2.5.1.10), encoded by 1596__SBML_DOT2SBML_DOT__peg_._865 or 1596__SBML_DOT2SBML_DOT__peg_._865.
- 8 Isopentenyldiphosphate + Farnesyldiphosphate <-> 8 PPi + 8 H+ + Bactoprenyl diphosphate in the cytosol. Undecaprenyl diphosphate synthase (EC 2.5.1.31), encoded by 1596__SBML_DOT2SBML_DOT__peg_._917.
- 2 NAD + CoA + Mevalonic acid <-> 2 NADH + 2 H+ + HMG-CoA in the cytosol. (R)-Mevalonate:NAD+ oxidoreductase (CoA-acetylating) (EC 1.1.1.88), encoded by 1596__SBML_DOT2SBML_DOT__peg_._1538.